# Metabolic pathways - Aliivibrio fischeri MJ11 (part 8 of 8)
KEGG pathway vfm01100
Organism: Aliivibrio fischeri MJ11 (Prokaryotes > Bacteria > other Gammaproteobacteria > Aliivibrio)
Genes are placed on KEGG's reference pathway by orthology. The organism may not use every step.

Further reactions:
Cardiolipin <=> Phosphatidylglycerol. Phosphatidylglycerol + Phosphatidylethanolamine <=> Cardiolipin + Ethanolamine (R11062, EC 2.7.8.-). Catalysed by cardiolipin synthase C: VFMJ11_0903.
D-Glucose 6-phosphate <=> D-Fructose 6-phosphate (R00771, EC 5.3.1.9). Catalysed by glucose-6-phosphate isomerase: pgi.
Lactosylceramide sulfate <=> Gangliotriaosylceramide-II3 sulfate. Gangliotriaosylceramide-II3 sulfate + H2O <=> Lactosylceramide sulfate + N-Acetyl-D-galactosamine (R12963, EC 3.2.1.52). Catalysed by hexosaminidase: VFMJ11_2254, VFMJ11_A1128.
Glutathione <=> Cys-Gly. Glutathione + H2O <=> Cys-Gly + L-Glutamate (R00494, EC 3.4.19.13). Catalysed by gamma-glutamyltranspeptidase / glutathione hydrolase: ggt (VFMJ11_A0110).
Cys-Gly <=> Glycine + L-Cysteine. Cys-Gly + H2O <=> L-Cysteine + Glycine (R00899, EC 3.4.11.1, 3.4.11.2, 3.4.11.23, 3.4.13.-). Catalysed by leucyl aminopeptidase: pepA (VFMJ11_0403); aminopeptidase N: pepN (VFMJ11_1360); dipeptidase D: VFMJ11_0755; PepB aminopeptidase: VFMJ11_0638.
Glutathione <=> (5-L-Glutamyl)-L-amino acid. Glutathione + L-Amino acid <=> Cys-Gly + (5-L-Glutamyl)-L-amino acid (R01262, EC 2.3.2.2). Catalysed by gamma-glutamyltranspeptidase / glutathione hydrolase: ggt.
Glutathione <=> R-S-Glutathione. RX + Glutathione <=> Halide + R-S-Glutathione (R03522, EC 2.5.1.18). Catalysed by glutathione S-transferase: VFMJ11_1465, VFMJ11_A0948.
R-S-Glutathione <=> R-S-Cysteinylglycine. R-S-Glutathione + H2O <=> R-S-Cysteinylglycine + L-Glutamate (R03916, EC 2.3.2.2). Catalysed by gamma-glutamyltranspeptidase / glutathione hydrolase: ggt.
R-S-Cysteinylglycine <=> S-Substituted L-cysteine. R-S-Cysteinylglycine + H2O <=> S-Substituted L-cysteine + Glycine (R04951, EC 3.4.11.1, 3.4.11.2, 3.4.11.23, 3.4.13.-). Catalysed by leucyl aminopeptidase: pepA; aminopeptidase N: pepN; dipeptidase D: VFMJ11_0755; PepB aminopeptidase: VFMJ11_0638.
Glutathione disulfide <=> Glutathione. 2 Glutathione + NADP+ <=> Glutathione disulfide + NADPH + H+ (R00115, EC 1.8.1.7). Catalysed by glutathione reductase (NADPH): gor (VFMJ11_2614).
Glutathione disulfide <=> Glutathione. 2 Glutathione + ROOH <=> Glutathione disulfide + H2O + ROH (R12578, EC 1.11.1.27). Catalysed by glutathione-dependent peroxiredoxin: VFMJ11_2412.
Pyridoxal <=> Pyridoxal phosphate. Pyridoxal phosphate + H2O <=> Pyridoxal + Orthophosphate (R00173, EC 3.1.3.74). Catalysed by sugar-phosphatase / pyridoxal phosphatase: VFMJ11_2605.
4-Hydroxy-2-oxoglutarate <=> Glyoxylate. 4-Hydroxy-2-oxoglutarate <=> Pyruvate + Glyoxylate (R00470, EC 4.1.3.42). Catalysed by 2-dehydro-3-deoxyphosphogluconate aldolase / (4S)-4-hydroxy-2-oxoglutarate aldolase: VFMJ11_0088, VFMJ11_A1082, VFMJ11_A1106.
L-Asparagine <=> L-Aspartate. L-Asparagine + H2O <=> L-Aspartate + Ammonia (R00485, EC 3.5.1.1). Catalysed by L-asparaginase: VFMJ11_1621, ansA (VFMJ11_1764).
L-Asparagine <=> L-Aspartate. ATP + L-Aspartate + L-Glutamine + H2O <=> AMP + Diphosphate + L-Asparagine + L-Glutamate (R00578, EC 6.3.5.4). Catalysed by asparagine synthase (glutamine-hydrolysing): asnB (VFMJ11_0842).
ITP <=> IDP. ITP + H2O <=> IDP + Orthophosphate (R00719, EC 3.6.1.73). Catalysed by inosine/xanthosine triphosphatase: VFMJ11_0572.
ITP <=> IMP. ITP + H2O <=> IMP + Diphosphate (R00720, EC 3.6.1.66). Catalysed by XTP/dITP diphosphohydrolase: rdgB; nucleoside triphosphate diphosphatase: VFMJ11_2183.
ITP <=> IDP. ATP + IDP <=> ADP + ITP (R00722, EC 2.7.4.6). Catalysed by nucleoside-diphosphate kinase: VFMJ11_0639.
Ethanol <=> Acetaldehyde. Ethanol + NAD+ <=> Acetaldehyde + NADH + H+ (R00754, EC 1.1.1.1). Catalysed by S-(hydroxymethyl)glutathione dehydrogenase / alcohol dehydrogenase: VFMJ11_0659, VFMJ11_0663; acetaldehyde dehydrogenase / alcohol dehydrogenase: VFMJ11_0957; alcohol dehydrogenase: VFMJ11_1266.
D-Ribose <=> D-Ribose 5-phosphate. ATP + D-Ribose <=> ADP + D-Ribose 5-phosphate (R01051, EC 2.7.1.15). Catalysed by ribokinase: rbsK (VFMJ11_1544).
ADP-ribose <=> D-Ribose 5-phosphate. ADP-ribose + H2O <=> AMP + D-Ribose 5-phosphate (R01054, EC 3.6.1.13, 3.6.1.-). Catalysed by ADP-ribose diphosphatase: VFMJ11_2343; ADP compounds hydrolase: VFMJ11_2586.
Butanal <=> Butanoyl-CoA. Butanal + CoA + NAD+ <=> Butanoyl-CoA + NADH + H+ (R01172, EC 1.2.1.10). Catalysed by acetaldehyde dehydrogenase / alcohol dehydrogenase: VFMJ11_0957.
5-Methylcytosine <=> Thymine. 5-Methylcytosine + H2O <=> Thymine + Ammonia (R01411, EC 3.5.4.1). Catalysed by cytosine/creatinine deaminase: VFMJ11_0533.
Cob(I)alamin <=> Cobamide coenzyme. ATP + Cob(I)alamin <=> Triphosphate + Cobamide coenzyme (R01492, EC 2.5.1.17). Catalysed by cob(I)alamin adenosyltransferase: cobO.
Deoxycytidine <=> dCMP. dCMP + H2O <=> Deoxycytidine + Orthophosphate (R01664, EC 3.1.3.5, 3.1.3.-). Catalysed by 5'-nucleotidase: VFMJ11_A0435; 5'/3'-nucleotidase: surE, VFMJ11_A0987; pyrimidine 5'-nucleotidase: VFMJ11_A0330; 5'-nucleotidase / UDP-sugar diphosphatase: VFMJ11_0814.
Pyridoxal <=> Pyridoxamine. Pyridoxamine + H2O + Oxygen <=> Pyridoxal + Ammonia + Hydrogen peroxide (R01710, EC 1.4.3.5). Catalysed by pyridoxamine 5'-phosphate oxidase: pdxH.
Pyridoxal <=> Pyridoxine. Pyridoxine + Oxygen <=> Pyridoxal + Hydrogen peroxide (R01711, EC 1.4.3.5). Catalysed by pyridoxamine 5'-phosphate oxidase: pdxH.
(R)-S-Lactoylglutathione <=> (R)-Lactate. (R)-S-Lactoylglutathione + H2O <=> Glutathione + (R)-Lactate (R01736, EC 3.1.2.6). Catalysed by hydroxyacylglutathione hydrolase: VFMJ11_1272, gloB (VFMJ11_2073).
O-Acetyl-L-homoserine <=> L-Homoserine. Acetyl-CoA + L-Homoserine <=> CoA + O-Acetyl-L-homoserine (R01776, EC 2.3.1.31). Catalysed by homoserine O-succinyltransferase/O-acetyltransferase: metA.
D-Glucosamine <=> D-Glucosamine 6-phosphate. ATP + D-Glucosamine <=> ADP + D-Glucosamine 6-phosphate (R01961, EC 2.7.1.8). Catalysed by glucosamine kinase: VFMJ11_2253.
O-Acetyl-L-homoserine <=> L-Homocysteine. O-Acetyl-L-homoserine + Thiosulfate + Thioredoxin + H+ <=> L-Homocysteine + Sulfite + Thioredoxin disulfide + Acetate (R02026). Catalysed by cystathionine gamma-synthase: metB.
Arachidonate <=> Phosphatidylcholine. Phosphatidylcholine + H2O <=> 1-Acyl-sn-glycero-3-phosphocholine + Arachidonate (R01317, EC 3.1.1.4). Catalysed by phospholipase A1/A2: VFMJ11_1652.
Nicotinamide-beta-riboside <=> Nicotinamide. Nicotinamide-beta-riboside + Orthophosphate <=> Nicotinamide + alpha-D-Ribose 1-phosphate (R02294, EC 2.4.2.1). Catalysed by purine-nucleoside phosphorylase: deoD_1, deoD_2, deoD_3.
Nicotinamide-beta-riboside <=> Nicotinamide D-ribonucleotide. Nicotinamide D-ribonucleotide + H2O <=> Nicotinamide-beta-riboside + Orthophosphate (R02323, EC 3.1.3.5). Catalysed by 5'-nucleotidase: VFMJ11_A0435; 5'/3'-nucleotidase: surE, VFMJ11_A0987; 5'-nucleotidase / UDP-sugar diphosphatase: VFMJ11_0814.
Nicotinamide D-ribonucleotide <=> NAD+. NAD+ + H2O <=> AMP + Nicotinamide D-ribonucleotide (R00103, EC 3.6.1.22, 3.6.1.9). Catalysed by NAD+ diphosphatase: VFMJ11_2521; nucleoside triphosphate diphosphatase: VFMJ11_2183.
Nicotinamide D-ribonucleotide <=> NAD+. ATP + Nicotinamide D-ribonucleotide <=> Diphosphate + NAD+ (R00137, EC 2.7.7.18). Catalysed by nicotinate-nucleotide adenylyltransferase: VFMJ11_A0609.
Nicotinamide D-ribonucleotide <=> Nicotinate D-ribonucleotide. Nicotinamide D-ribonucleotide + H2O <=> Nicotinate D-ribonucleotide + Ammonia (R02322, EC 3.5.1.42). Catalysed by nicotinamide-nucleotide amidase: VFMJ11_0537.
Deoxycytidine <=> Deoxyuridine. Deoxycytidine + H2O <=> Deoxyuridine + Ammonia (R02485, EC 3.5.4.5). Catalysed by cytidine deaminase: cdd.
Deoxyuridine <=> dUMP. ATP + Deoxyuridine <=> ADP + dUMP (R02099, EC 2.7.1.21). Catalysed by thymidine kinase: tdk.
Deoxyuridine <=> dUMP. dUMP + H2O <=> Deoxyuridine + Orthophosphate (R02102, EC 3.1.3.5, 3.1.3.-). Catalysed by 5'-nucleotidase: VFMJ11_A0435; 5'/3'-nucleotidase: surE, VFMJ11_A0987; pyrimidine 5'-nucleotidase: VFMJ11_A0330; 5'-nucleotidase / UDP-sugar diphosphatase: VFMJ11_0814.
Deoxyuridine <=> Uracil. Deoxyuridine + Orthophosphate <=> Uracil + 2-Deoxy-D-ribose 1-phosphate (R02484, EC 2.4.2.3, 2.4.2.4, 2.4.2.1). Catalysed by uridine phosphorylase: udp; thymidine phosphorylase: deoA; purine-nucleoside phosphorylase: deoD_1, deoD_2, deoD_3.
(R)-S-Lactoylglutathione <=> Methylglyoxal. (R)-S-Lactoylglutathione <=> Glutathione + Methylglyoxal (R02530, EC 4.4.1.5). Catalysed by lactoylglutathione lyase: gloA_1 (VFMJ11_0967), VFMJ11_1293, gloA_2 (VFMJ11_A0148).
Mannitol <=> D-Mannitol 1-phosphate. Protein N(pi)-phospho-L-histidine + Mannitol <=> Protein histidine + D-Mannitol 1-phosphate (R02704, EC 2.7.1.197). Catalysed by mannitol PTS system EIIA component: VFMJ11_A0086; mannitol PTS system EIICBA or EIICB component: VFMJ11_A0087.
beta-D-Fructose 6-phosphate <=> alpha-D-Glucose 6-phosphate. alpha-D-Glucose 6-phosphate <=> beta-D-Fructose 6-phosphate (R02740, EC 5.3.1.9). Catalysed by glucose-6-phosphate isomerase: pgi.
2-Deoxy-D-ribose 1-phosphate <=> 2-Deoxy-D-ribose 5-phosphate (R02749, EC 5.4.2.7). Catalysed by phosphopentomutase: deoB.
2-Deoxy-D-ribose 5-phosphate <=> D-Glyceraldehyde 3-phosphate. 2-Deoxy-D-ribose 5-phosphate <=> D-Glyceraldehyde 3-phosphate + Acetaldehyde (R01066, EC 4.1.2.4). Catalysed by deoxyribose-phosphate aldolase: deoC (VFMJ11_0506).
2-Deoxy-D-ribose 5-phosphate <=> Deoxyribose. 2-Deoxy-D-ribose 5-phosphate + ADP <=> Deoxyribose + ATP (R02750, EC 2.7.1.15). Catalysed by ribokinase: rbsK.
3-Oxoacyl-[acyl-carrier protein] <=> (3R)-3-Hydroxyacyl-[acyl-carrier protein]. (3R)-3-Hydroxyacyl-[acyl-carrier protein] + NADP+ <=> 3-Oxoacyl-[acyl-carrier protein] + NADPH + H+ (R02767, EC 1.1.1.100). Catalysed by 3-oxoacyl-[acyl-carrier protein] reductase: VFMJ11_0897, fabG.
(3R)-3-Hydroxyacyl-[acyl-carrier protein] <=> trans-2,3-Dehydroacyl-[acyl-carrier protein]. (3R)-3-Hydroxyacyl-[acyl-carrier protein] <=> trans-2,3-Dehydroacyl-[acyl-carrier protein] + H2O (R10208, EC 4.2.1.59). Catalysed by 3-hydroxyacyl-[acyl-carrier protein] dehydratase / trans-2-decenoyl-[acyl-carrier protein] isomerase: fabA; 3-hydroxyacyl-[acyl-carrier-protein] dehydratase: fabZ.
UDP-N-acetylmuramoyl-L-alanine <=> UDP-N-acetylmuramoyl-L-alanyl-D-glutamate. ATP + UDP-N-acetylmuramoyl-L-alanine + D-Glutamate <=> ADP + Orthophosphate + UDP-N-acetylmuramoyl-L-alanyl-D-glutamate (R02783, EC 6.3.2.9). Catalysed by UDP-N-acetylmuramoylalanine--D-glutamate ligase: murD (VFMJ11_2315).
UDP-N-acetylmuramoyl-L-alanyl-gamma-D-glutamyl-L-lysine <=> UDPMurNAc(oyl-L-Ala-D-gamma-Glu-L-Lys-D-Ala-D-Ala). ATP + UDP-N-acetylmuramoyl-L-alanyl-gamma-D-glutamyl-L-lysine + D-Alanyl-D-alanine <=> ADP + Orthophosphate + UDPMurNAc(oyl-L-Ala-D-gamma-Glu-L-Lys-D-Ala-D-Ala) (R04573, EC 6.3.2.10). Catalysed by UDP-N-acetylmuramoyl-tripeptide--D-alanyl-D-alanine ligase: VFMJ11_2317.
UDPMurNAc(oyl-L-Ala-D-gamma-Glu-L-Lys-D-Ala-D-Ala) <=> MurAc(oyl-L-Ala-D-gamma-Glu-L-Lys-D-Ala-D-Ala)-diphospho-undecaprenol. UDPMurNAc(oyl-L-Ala-D-gamma-Glu-L-Lys-D-Ala-D-Ala) + di-trans,poly-cis-Undecaprenyl phosphate <=> UMP + MurAc(oyl-L-Ala-D-gamma-Glu-L-Lys-D-Ala-D-Ala)-diphospho-undecaprenol (R05629, EC 2.7.8.13). Catalysed by phospho-N-acetylmuramoyl-pentapeptide-transferase: mraY.
MurAc(oyl-L-Ala-D-gamma-Glu-L-Lys-D-Ala-D-Ala)-diphospho-undecaprenol <=> Undecaprenyl-diphospho-N-acetylmuramoyl-(N-acetylglucosamine)-L-alanyl-gamma-D-glutamyl-L-lysyl-D-alanyl-D-alanine. MurAc(oyl-L-Ala-D-gamma-Glu-L-Lys-D-Ala-D-Ala)-diphospho-undecaprenol + UDP-N-acetyl-alpha-D-glucosamine <=> Undecaprenyl-diphospho-N-acetylmuramoyl-(N-acetylglucosamine)-L-alanyl-gamma-D-glutamyl-L-lysyl-D-alanyl-D-alanine + UDP (R05662, EC 2.4.1.227). Catalysed by UDP-N-acetylglucosamine--N-acetylmuramyl-(pentapeptide) pyrophosphoryl-undecaprenol N-acetylglucosamine transferase: murG.
XTP <=> Xanthosine 5'-phosphate. XTP + H2O <=> Xanthosine 5'-phosphate + Diphosphate (R02720, EC 3.6.1.66). Catalysed by XTP/dITP diphosphohydrolase: rdgB.
Pantetheine <=> Pantetheine 4'-phosphate. ATP + Pantetheine <=> ADP + Pantetheine 4'-phosphate (R02971, EC 2.7.1.33). Catalysed by type I pantothenate kinase: coaA.
UDP-N-acetylmuramoyl-L-alanine <=> UDP-N-acetylmuramate. ATP + UDP-N-acetylmuramate + L-Alanine <=> ADP + Orthophosphate + UDP-N-acetylmuramoyl-L-alanine (R03193, EC 6.3.2.8). Catalysed by UDP-N-acetylmuramate--alanine ligase: murC (VFMJ11_2312).
O-Acetyl-L-homoserine <=> L-Cystathionine. O-Acetyl-L-homoserine + L-Cysteine <=> L-Cystathionine + Acetate (R03217, EC 2.5.1.48). Catalysed by cystathionine gamma-synthase: metB.
2',3'-Cyclic AMP <=> 3'-AMP. 2',3'-Cyclic AMP + H2O <=> 3'-AMP (R03537, EC 3.1.4.16). Catalysed by 2',3'-cyclic-nucleotide 2'-phosphodiesterase / 3'-nucleotidase: cpdB (VFMJ11_0306), VFMJ11_1604.
3'-AMP <=> Adenosine. 3'-AMP + H2O <=> Adenosine + Orthophosphate (R01562, EC 3.1.3.6). Catalysed by 2',3'-cyclic-nucleotide 2'-phosphodiesterase / 3'-nucleotidase: cpdB, VFMJ11_1604; 5'/3'-nucleotidase: surE, VFMJ11_A0987.
2',3'-Cyclic UMP <=> 3'-UMP. 2',3'-Cyclic UMP + H2O <=> 3'-UMP (R03538, EC 3.1.4.16). Catalysed by 2',3'-cyclic-nucleotide 2'-phosphodiesterase / 3'-nucleotidase: cpdB, VFMJ11_1604.
3'-UMP <=> Uridine. 3'-UMP + H2O <=> Uridine + Orthophosphate (R01877, EC 3.1.3.6). Catalysed by 2',3'-cyclic-nucleotide 2'-phosphodiesterase / 3'-nucleotidase: cpdB, VFMJ11_1604; 5'/3'-nucleotidase: surE, VFMJ11_A0987.
Carbamate <=> Carbamoyl phosphate. ATP + Carbamate <=> ADP + Carbamoyl phosphate (R01395, EC 2.7.2.2, 6.3.5.5). Catalysed by carbamate kinase: VFMJ11_A1243; carbamoyl-phosphate synthase large subunit: carB; carbamoyl-phosphate synthase small subunit: carA.
Selenophosphoric acid <=> L-Selenocysteinyl-tRNA(Sec). L-Seryl-tRNA(Sec) + Selenophosphoric acid <=> L-Selenocysteinyl-tRNA(Sec) + Orthophosphate (R08219, EC 2.9.1.1). Catalysed by L-seryl-tRNA(Ser) seleniumtransferase: VFMJ11_2634.
Linoleate <=> Phosphatidylcholine. Phosphatidylcholine + H2O <=> 1-Acyl-sn-glycero-3-phosphocholine + Linoleate (R07064, EC 3.1.1.4). Catalysed by phospholipase A1/A2: VFMJ11_1652.
Glutaminyl-tRNA <=> L-Glutamine. ATP + L-Glutamine + tRNA(Gln) <=> AMP + Diphosphate + Glutaminyl-tRNA (R03652, EC 6.1.1.18). Catalysed by glutaminyl-tRNA synthetase: glnS (VFMJ11_0847).
2',3'-Cyclic CMP <=> 3'-CMP. 2',3'-Cyclic CMP + H2O <=> 3'-CMP (R03929, EC 3.1.4.16). Catalysed by 2',3'-cyclic-nucleotide 2'-phosphodiesterase / 3'-nucleotidase: cpdB, VFMJ11_1604.
3'-CMP <=> Cytidine. 3'-CMP + H2O <=> Cytidine + Orthophosphate (R02370, EC 3.1.3.6). Catalysed by 2',3'-cyclic-nucleotide 2'-phosphodiesterase / 3'-nucleotidase: cpdB, VFMJ11_1604; 5'/3'-nucleotidase: surE, VFMJ11_A0987.
3-Hydroxyisovaleryl-CoA <=> 3-Methylcrotonyl-CoA. 3-Hydroxyisovaleryl-CoA <=> 3-Methylcrotonyl-CoA + H2O (R04137, EC 4.2.1.17). Catalysed by 3-hydroxyacyl-CoA dehydrogenase / enoyl-CoA hydratase / 3-hydroxybutyryl-CoA epimerase: fadJ; 3-hydroxyacyl-CoA dehydrogenase / enoyl-CoA hydratase / 3-hydroxybutyryl-CoA epimerase / enoyl-CoA isomerase: fadB.
Globoside <=> alpha-D-Galactosyl-(1->4)-beta-D-galactosyl-(1->4)-beta-D-glucosyl-(1<->1)-ceramide. alpha-D-Galactosyl-(1->4)-beta-D-galactosyl-(1->4)-beta-D-glucosyl-(1<->1)-ceramide + N-Acetyl-D-galactosamine <=> Globoside + H2O (R04184, EC 3.2.1.52). Catalysed by hexosaminidase: VFMJ11_2254, VFMJ11_A1128.
alpha-D-Galactosyl-(1->4)-beta-D-galactosyl-(1->4)-beta-D-glucosyl-(1<->1)-ceramide <=> Lactosylceramide. alpha-D-Galactosyl-(1->4)-beta-D-galactosyl-(1->4)-beta-D-glucosyl-(1<->1)-ceramide + H2O <=> D-Galactose + Lactosylceramide (R03618, EC 3.2.1.22). Catalysed by alpha-galactosidase: VFMJ11_A0339.
(2S,3S)-3-Hydroxy-2-methylbutanoyl-CoA <=> 2-Methylacetoacetyl-CoA. (2S,3S)-3-Hydroxy-2-methylbutanoyl-CoA + NAD+ <=> 2-Methylacetoacetyl-CoA + NADH + H+ (R04203, EC 1.1.1.35). Catalysed by 3-hydroxyacyl-CoA dehydrogenase / enoyl-CoA hydratase / 3-hydroxybutyryl-CoA epimerase: fadJ; 3-hydroxyacyl-CoA dehydrogenase / enoyl-CoA hydratase / 3-hydroxybutyryl-CoA epimerase / enoyl-CoA isomerase: fadB.
(2S,3S)-3-Hydroxy-2-methylbutanoyl-CoA <=> 2-Methylbut-2-enoyl-CoA. (2S,3S)-3-Hydroxy-2-methylbutanoyl-CoA <=> 2-Methylbut-2-enoyl-CoA + H2O (R04204, EC 4.2.1.17). Catalysed by 3-hydroxyacyl-CoA dehydrogenase / enoyl-CoA hydratase / 3-hydroxybutyryl-CoA epimerase: fadJ; 3-hydroxyacyl-CoA dehydrogenase / enoyl-CoA hydratase / 3-hydroxybutyryl-CoA epimerase / enoyl-CoA isomerase: fadB.
N-Acetyl-D-galactosaminyl-(N-acetylneuraminyl)-D-galactosyl-D-glucosylceramide <=> GM3. N-Acetyl-D-galactosaminyl-(N-acetylneuraminyl)-D-galactosyl-D-glucosylceramide + H2O <=> GM3 + N-Acetyl-D-galactosamine (R04586, EC 3.2.1.52). Catalysed by hexosaminidase: VFMJ11_2254, VFMJ11_A1128.
Phenylpropanoate <=> trans-Cinnamate. Phenylpropanoate + NAD+ <=> trans-Cinnamate + NADH + H+ (R02252, EC 1.3.1.31). Catalysed by 2-enoate reductase: VFMJ11_A0422.
L-Selenocysteine <=> L-Selenocystathionine. O-Phosphorylhomoserine + L-Selenocysteine <=> L-Selenocystathionine + Orthophosphate (R04944, EC 2.5.1.48). Catalysed by cystathionine gamma-synthase: metB.
L-Selenocystathionine <=> Selenohomocysteine. L-Selenocystathionine + H2O <=> Selenohomocysteine + Ammonia + Pyruvate (R04941, EC 4.4.1.13). Catalysed by cysteine-S-conjugate beta-lyase: metC; cysteine-S-conjugate beta-lyase: VFMJ11_1332, VFMJ11_1845.
Selenohomocysteine <=> L-Selenomethionine. Selenohomocysteine + 5-Methyltetrahydropteroyltri-L-glutamate <=> L-Selenomethionine + Tetrahydropteroyltri-L-glutamate (R09365, EC 2.1.1.13, 2.1.1.14). Catalysed by 5-methyltetrahydrofolate--homocysteine methyltransferase: metH; 5-methyltetrahydropteroyltriglutamate--homocysteine methyltransferase: metE.
L-Selenomethionine <=> Selenomethionyl-tRNA(Met). ATP + L-Selenomethionine + tRNA(Met) <=> AMP + Diphosphate + Selenomethionyl-tRNA(Met) (R04773, EC 6.1.1.10). Catalysed by methionyl-tRNA synthetase: metG (VFMJ11_1881).
L-Selenocysteine <=> L-Selenocystathionine. O-Succinyl-L-homoserine + L-Selenocysteine <=> L-Selenocystathionine + Succinate (R04946, EC 2.5.1.48). Catalysed by cystathionine gamma-synthase: metB.
GA2 <=> Lactosylceramide. GA2 + H2O <=> Lactosylceramide + N-Acetyl-D-galactosamine (R03492, EC 3.2.1.52). Catalysed by hexosaminidase: VFMJ11_2254, VFMJ11_A1128.
2',3'-Cyclic GMP <=> Guanosine 3'-phosphate. 2',3'-Cyclic GMP + H2O <=> Guanosine 3'-phosphate (R05135, EC 3.1.4.16). Catalysed by 2',3'-cyclic-nucleotide 2'-phosphodiesterase / 3'-nucleotidase: cpdB, VFMJ11_1604.
Guanosine 3'-phosphate <=> Guanosine. Guanosine 3'-phosphate + H2O <=> Guanosine + Orthophosphate (R02148, EC 3.1.3.6). Catalysed by 2',3'-cyclic-nucleotide 2'-phosphodiesterase / 3'-nucleotidase: cpdB, VFMJ11_1604; 5'/3'-nucleotidase: surE, VFMJ11_A0987.
trans-3-Chloroallyl aldehyde <=> trans-3-Chloro-2-propene-1-ol. trans-3-Chloro-2-propene-1-ol + NAD+ <=> trans-3-Chloroallyl aldehyde + NADH + H+ (R05233, EC 1.1.1.1). Catalysed by S-(hydroxymethyl)glutathione dehydrogenase / alcohol dehydrogenase: VFMJ11_0659, VFMJ11_0663; acetaldehyde dehydrogenase / alcohol dehydrogenase: VFMJ11_0957; alcohol dehydrogenase: VFMJ11_1266.
cis-3-Chloroallyl aldehyde <=> cis-3-Chloro-2-propene-1-ol. cis-3-Chloro-2-propene-1-ol + NAD+ <=> cis-3-Chloroallyl aldehyde + NADH + H+ (R05234, EC 1.1.1.1). Catalysed by S-(hydroxymethyl)glutathione dehydrogenase / alcohol dehydrogenase: VFMJ11_0659, VFMJ11_0663; acetaldehyde dehydrogenase / alcohol dehydrogenase: VFMJ11_0957; alcohol dehydrogenase: VFMJ11_1266.
Reduced riboflavin <=> Riboflavin. Reduced riboflavin + NADP+ <=> Riboflavin + NADPH + H+ (R05707, EC 1.5.1.41). Catalysed by NAD(P)H-flavin reductase: VFMJ11_0060.
Sorbitol 6-phosphate <=> Sorbose 1-phosphate. Sorbitol 6-phosphate + NADP+ <=> Sorbose 1-phosphate + NADPH + H+ (R03234, EC 1.1.1.-). Catalysed by L-sorbose 1-phosphate reductase: VFMJ11_A0088.
L-Allothreonine <=> Glycine. L-Allothreonine <=> Glycine + Acetaldehyde (R06171, EC 4.1.2.48). Catalysed by threonine aldolase: VFMJ11_A0544.
1-(1-Alkenyl)-sn-glycero-3-phosphoethanolamine <=> O-1-Alk-1-enyl-2-acyl-sn-glycero-3-phosphoethanolamine. O-1-Alk-1-enyl-2-acyl-sn-glycero-3-phosphoethanolamine + H2O <=> 1-(1-Alkenyl)-sn-glycero-3-phosphoethanolamine + Carboxylate (R07379, EC 3.1.1.4). Catalysed by phospholipase A1/A2: VFMJ11_1652.
N-Acetyl-D-galactosamine <=> N-Acetyl-D-galactosamine 6-phosphate. N-Acetyl-D-galactosamine + Protein N(pi)-phospho-L-histidine <=> N-Acetyl-D-galactosamine 6-phosphate + Protein histidine (R08366, EC 2.7.1.-). Catalysed by N-acetylgalactosamine PTS system EIIA component: VFMJ11_A1119; N-acetylgalactosamine PTS system EIIB component: VFMJ11_A1122; N-acetylgalactosamine PTS system EIIC component: VFMJ11_A1121; N-acetylgalactosamine PTS system EIID component: VFMJ11_A1120.
N-Acetyl-D-galactosamine 6-phosphate <=> D-Galactosamine 6-phosphate. N-Acetyl-D-galactosamine 6-phosphate + H2O <=> D-Galactosamine 6-phosphate + Acetate (R05168, EC 3.5.1.-). Catalysed by N-acetylgalactosamine-6-phosphate deacetylase: nagA_3 (VFMJ11_A1118).
D-Galactosamine <=> D-Galactosamine 6-phosphate. D-Galactosamine + Protein N(pi)-phospho-L-histidine <=> D-Galactosamine 6-phosphate + Protein histidine (R08367, EC 2.7.1.-). Catalysed by N-acetylgalactosamine PTS system EIIA component: VFMJ11_A1119.
Reduced riboflavin <=> Riboflavin. Reduced riboflavin + NAD+ <=> Riboflavin + NADH + H+ (R09750, EC 1.5.1.41). Catalysed by NAD(P)H-flavin reductase: VFMJ11_0060.
(S)-2-Aminobutanoate <=> 2-Oxobutanoate. (S)-2-Aminobutanoate + 2-Oxoglutarate <=> 2-Oxobutanoate + L-Glutamate (R10991, EC 2.6.1.42). Catalysed by branched-chain amino acid aminotransferase: ilvE.
(S)-2-Aminobutanoate <=> gamma-L-Glutamyl-L-2-aminobutyrate. ATP + L-Glutamate + (S)-2-Aminobutanoate <=> ADP + Orthophosphate + gamma-L-Glutamyl-L-2-aminobutyrate (R10993, EC 6.3.2.2). Catalysed by glutamate---cysteine ligase: gshA_1, gshA_2.
gamma-L-Glutamyl-L-2-aminobutyrate <=> Ophthalmate. ATP + gamma-L-Glutamyl-L-2-aminobutyrate + Glycine <=> ADP + Orthophosphate + Ophthalmate (R10994, EC 6.3.2.3). Catalysed by glutathione synthase: gshB, VFMJ11_1030.
Isomaltose <=> D-Glucose. Isomaltose + H2O <=> alpha-D-Glucose + D-Glucose (R01718, EC 3.2.1.10). Catalysed by oligo-1,6-glucosidase: VFMJ11_A0853.
H. pylori KDO2-lipid IVA <=> Stearoyl-KDO2-lipid IVA. Octadecanoyl-[acyl-carrier protein] + H. pylori KDO2-lipid IVA <=> Stearoyl-KDO2-lipid IVA + Acyl-carrier protein (R12193, EC 2.3.1.-). Catalysed by Kdo2-lipid IVA lauroyltransferase/acyltransferase: VFMJ11_0120, VFMJ11_A0774.
Acyl-[acyl-carrier protein] <=> Acyl phosphate. Acyl-[acyl-carrier protein] + Orthophosphate <=> Acyl phosphate + Acyl-carrier protein (R12240, EC 2.3.1.274). Catalysed by phosphate acyltransferase: plsX (VFMJ11_1870).
Acyl-[acyl-carrier protein] + Malonyl-[acyl-carrier protein] <=> 3-Oxoacyl-[acyl-carrier protein] + CO2 + Acyl-carrier protein (R02768, EC 2.3.1.179, 2.3.1.41). Catalysed by 3-oxoacyl-[acyl-carrier-protein] synthase I: VFMJ11_0895, VFMJ11_1826; 3-oxoacyl-[acyl-carrier-protein] synthase II: VFMJ11_0898, fabF.

Other genes on the map:
ccoN (VFMJ11_1377): cytochrome c oxidase, Cbb3-type, subunit I [K00404; EC 7.1.1.9]
ccoO (VFMJ11_1378): cytochrome c oxidase, Cbb3-type, subunit II [K00405]
ccoP (VFMJ11_1380): cytochrome c oxidase, Cbb3-type, subunit III [K00406]
ccoQ (VFMJ11_1379): cytochrome c oxidase, Cbb3-type, CcoQ subunit [K00407]
petA (VFMJ11_2331): ubiquinol-Cytochrome c reductase, iron-sulfur subunit [K00411; EC 7.1.1.8]
VFMJ11_2330: cytochrome B [K00412]
VFMJ11_2329: cytochrome c1 [K00413]
VFMJ11_A0308: acyl-CoA desaturase [K00507; EC 1.14.19.1]
atpB (VFMJ11_2705): ATP synthase F0, A subunit [K02108]
atpF (VFMJ11_2703): ATP synthase F0, B subunit [K02109]
VFMJ11_2704: ATP synthase C chain (Lipid-binding protein) [K02110]
atpA (VFMJ11_2701): ATP synthase F1, alpha subunit [K02111; EC 7.1.2.2, 7.2.2.1]
atpD (VFMJ11_2699): ATP synthase F1, beta subunit [K02112; EC 7.1.2.2, 7.2.2.1]
atpH (VFMJ11_2702): ATP synthase F1, delta subunit [K02113]
atpC (VFMJ11_2698): ATP synthase F1, epsilon subunit [K02114]
atpG (VFMJ11_2700): ATP synthase F1, gamma subunit [K02115]
nagB (VFMJ11_2478): glucosamine-6-phosphate isomerase [K02564; EC 3.5.99.6]
rfaF (VFMJ11_0142): lipopolysaccharide heptosyltransferase II [K02843; EC 2.4.99.24]
torC (VFMJ11_A0335): trimethylamine-N-oxide reductase c-type cytochrome TorC [K03532]
VFMJ11_1674: chaperone protein TorD [K03533]
VFMJ11_2319: peptidoglycan synthetase FtsI [K03587; EC 3.4.16.4]
VFMJ11_1218: NADH dehydrogenase [K03885; EC 1.6.5.9]
VFMJ11_2486: NADH dehydrogenase [K03885; EC 1.6.5.9]
mrcB (VFMJ11_2276): penicillin-binding protein 1B [K05365; EC 2.4.99.28, 3.4.16.4]
VFMJ11_2410: penicillin-binding protein 1A [K05366; EC 2.4.99.28, 3.4.16.4]
mrdA (VFMJ11_0767): penicillin-binding protein 2 [K05515; EC 3.4.16.4]
VFMJ11_0764: D-alanyl-D-alanine carboxypeptidase DacC [K07258; EC 3.4.16.4]
dacB (VFMJ11_0474): D-alanyl-D-alanine carboxypeptidase/D-alanyl-D-alanine-endopeptidase [K07259; EC 3.4.16.4, 3.4.21.-]
VFMJ11_A0223: cytoChrome c-type protein TorY [K07821]
VFMJ11_0496: sterol binding protein [K24843]

Modules complete in this genome:
Valine/isoleucine biosynthesis, pyruvate => valine / 2-oxobutanoate => isoleucine (M00019)
Serine biosynthesis, glycerate-3P => serine (M00020)
Cysteine biosynthesis, serine => cysteine (M00021)
Shikimate pathway, phosphoenolpyruvate + erythrose-4P => chorismate (M00022)
Tryptophan biosynthesis, chorismate => tryptophan (M00023)
Phenylalanine biosynthesis, chorismate => phenylpyruvate => phenylalanine (M00024)
Tyrosine biosynthesis, chorismate => HPP => tyrosine (M00025)
Tetrahydrofolate biosynthesis, GTP => THF (M00126)
Fumarate reductase, prokaryotes (M00150)
C10-C20 isoprenoid biosynthesis, bacteria (M00364)
Histidine biosynthesis, PRPP => histidine (M00026)
Ornithine biosynthesis, glutamate => ornithine (M00028)
Thiamine biosynthesis, prokaryotes, AIR (+ DXP/tyrosine) => TMP/TPP (M00127)
De novo purine biosynthesis, PRPP + glutamine => IMP (M00048)
Adenine ribonucleotide biosynthesis, IMP => ADP,ATP (M00049)
Guanine ribonucleotide biosynthesis, IMP => GDP,GTP (M00050)
De novo pyrimidine biosynthesis, glutamine (+ PRPP) => UMP (M00051)
Pyrimidine ribonucleotide biosynthesis, UMP => UDP/UTP,CDP/CTP (M00052)
Cytochrome c oxidase, cbb3-type (M00156)
Ectoine biosynthesis, aspartate => ectoine (M00033)
Deoxyribonucleotide biosynthesis, ADP/GDP/CDP/UDP => dATP/dGTP/dCTP/dUTP (M00053)
beta-Oxidation, acyl-CoA synthesis (M00086)
KDO2-lipid A biosynthesis, Raetz pathway, LpxL-LpxM type (M00060)
CMP-KDO biosynthesis, ribulose-5P => CMP-KDO (M00063)
ADP-LDmanHep biosynthesis, sedoheptulose-7P => ADP-LDmanHep (M00064)
C1-unit interconversion, prokaryotes (M00140)
Histidine degradation, histidine => N-formiminoglutamate => glutamate (M00045)
Succinate dehydrogenase, prokaryotes (M00149)
Citrate cycle, first carbon oxidation, oxaloacetate => 2-oxoglutarate (M00010)
Citrate cycle, second carbon oxidation, 2-oxoglutarate => oxaloacetate (M00011)
Glyoxylate cycle (M00012)
Glycolysis, core module involving three-carbon compounds (M00002)
Gluconeogenesis, oxaloacetate => fructose-6P (M00003)
Pentose phosphate pathway (Pentose phosphate cycle) (M00004)
PRPP biosynthesis, ribose-5P => PRPP (M00005)
Pentose phosphate pathway, oxidative phase, glucose-6P => ribulose-5P (M00006)
NAD biosynthesis, aspartate => quinolinate => NAD (M00115)
Menaquinone biosynthesis, chorismate (+ polyprenyl-PP) => menaquinol (M00116)
Ubiquinone biosynthesis, prokaryotes, chorismate (+ polyprenyl-PP) => ubiquinol (M00117)
Glutathione biosynthesis, glutamate => glutathione (M00118)
Pentose phosphate pathway, non-oxidative phase, fructose-6P => ribose-5P (M00007)
Entner-Doudoroff pathway, glucose-6P => glyceraldehyde-3P + pyruvate (M00008)
Citrate cycle (TCA cycle, Krebs cycle) (M00009)
Proline biosynthesis, glutamate => proline (M00015)
Lysine biosynthesis, succinyl-DAP pathway, aspartate => lysine (M00016)
Methionine biosynthesis, aspartate => homoserine => methionine (M00017)
Threonine biosynthesis, aspartate => homoserine => threonine (M00018)
Coenzyme A biosynthesis, pantothenate => CoA (M00120)
Heme biosynthesis, plants and bacteria, glutamate => heme (M00121)
Biotin biosynthesis, pimeloyl-ACP/CoA => biotin (M00123)
Pyridoxal phosphate biosynthesis, erythrose-4P => pyridoxal-P (M00124)
C5 isoprenoid biosynthesis, non-mevalonate pathway (M00096)
Assimilatory sulfate reduction, sulfate => H2S (M00176)
Cytochrome bc1 complex respiratory unit (M00151)
Galactonate degradation, De Ley-Doudoroff pathway, galactonate => glycerate-3P (M00552)
Glycine cleavage system (M00621)
Galactose degradation, Leloir pathway, galactose => alpha-D-glucose-1P (M00632)
UDP-Gal biosynthesis, Gal => UDP-Gal (M00554)
Dissimilatory nitrate reduction, nitrate => ammonia (M00530)
Isoleucine biosynthesis, threonine => 2-oxobutanoate => isoleucine (M00570)
F-type ATPase, prokaryotes and chloroplasts (M00157)
Phosphate acetyltransferase-acetate kinase pathway, acetyl-CoA => acetate (M00579)
Leucine biosynthesis, 2-oxoisovalerate => 2-oxoisocaproate (M00432)
Fatty acid biosynthesis, initiation (M00082)
Fatty acid biosynthesis, elongation (M00083)
CAM (Crassulacean acid metabolism), dark (M00168)
Pyruvate oxidation, pyruvate => acetyl-CoA (M00307)
beta-Oxidation (M00087)
Phosphatidylethanolamine (PE) biosynthesis, PA => PS => PE (M00093)
Arginine biosynthesis, ornithine => arginine (M00844)
dTDP-L-Rha biosynthesis, Glc-1P => dTDP-L-Rha (M00793)
Glycogen biosynthesis, glucose-1P => glycogen/starch (M00854)
Lipoic acid biosynthesis, plants and bacteria, octanoyl-ACP => dihydrolipoyl-E2/H (M00881)
Molybdenum cofactor biosynthesis, GTP => molybdenum cofactor (M00880)
Proline degradation, proline => glutamate (M00970)
UDP-GlcNAc biosynthesis, prokaryotes, Fru-6P => UDP-GlcNAc (M00909)
Aerobactin biosynthesis, lysine => aerobactin (M00918)
Thiamine salvage pathway, HMP/HET => TMP (M00899)
Ubiquinone biosynthesis, O2-independent, prokaryotes, chorismate (+ polyprenyl-PP) => ubiquinol (M00989)
UDP-MurNAc biosynthesis, Fru-6P => UDP-MurNAc (M00995)
PreQ1 biosynthesis, GTP => 7-Aminomethyl-7-deazaguanine (M00988)
UDP-GlcA/GalA biosynthesis, UDP-Glc => UDP-GlcA => UDP-GalA (M00999)

Related pathways:
Glycolysis / Gluconeogenesis; Citrate cycle (TCA cycle); Pentose phosphate pathway; Pentose and glucuronate interconversions; Fructose and mannose metabolism; Galactose metabolism; Ascorbate and aldarate metabolism; Fatty acid biosynthesis; Fatty acid degradation; Secondary bile acid biosynthesis; Ubiquinone and other terpenoid-quinone biosynthesis; Oxidative phosphorylation; Arginine biosynthesis; Purine metabolism; Pyrimidine metabolism; Alanine, aspartate and glutamate metabolism; Glycine, serine and threonine metabolism; Monobactam biosynthesis; Cysteine and methionine metabolism; Valine, leucine and isoleucine degradation; Valine, leucine and isoleucine biosynthesis; Lysine biosynthesis; Lysine degradation; Arginine and proline metabolism; Carbapenem biosynthesis; Histidine metabolism; Tyrosine metabolism; Phenylalanine metabolism; Benzoate degradation; Tryptophan metabolism; Phenylalanine, tyrosine and tryptophan biosynthesis; Novobiocin biosynthesis; beta-Alanine metabolism; Taurine and hypotaurine metabolism; Selenocompound metabolism; Cyanoamino acid metabolism; D-Amino acid metabolism; Glutathione metabolism; Starch and sucrose metabolism; Other glycan degradation; Amino sugar and nucleotide sugar metabolism; Streptomycin biosynthesis; Polyketide sugar unit biosynthesis; Acarbose and validamycin biosynthesis; Lipopolysaccharide biosynthesis; O-Antigen nucleotide sugar biosynthesis; O-Antigen repeat unit biosynthesis; Exopolysaccharide biosynthesis; Peptidoglycan biosynthesis; Teichoic acid biosynthesis; Glycerolipid metabolism; Inositol phosphate metabolism; Glycerophospholipid metabolism; Ether lipid metabolism; alpha-Linolenic acid metabolism; Sphingolipid metabolism; Pyruvate metabolism; Chloroalkane and chloroalkene degradation; Naphthalene degradation; Aminobenzoate degradation; Glyoxylate and dicarboxylate metabolism; Nitrotoluene degradation; Propanoate metabolism; Styrene degradation; Butanoate metabolism; C5-Branched dibasic acid metabolism; One carbon pool by folate; Methane metabolism; Carbon fixation by Calvin cycle; Other carbon fixation pathways; Thiamine metabolism; Riboflavin metabolism; Vitamin B6 metabolism; Nicotinate and nicotinamide metabolism; Pantothenate and CoA biosynthesis; Biotin metabolism; Lipoic acid metabolism; Folate biosynthesis; Porphyrin metabolism; Terpenoid backbone biosynthesis; Pinene, camphor and geraniol degradation; Nitrogen metabolism; Sulfur metabolism; Caprolactam degradation; Biosynthesis of various other secondary metabolites; Biosynthesis of various plant secondary metabolites; Biosynthesis of unsaturated fatty acids
